# Methane metabolism - Streptococcus pyogenes MGAS10394 (serotype M6)
KEGG pathway spa00680
Organism: Streptococcus pyogenes MGAS10394 (serotype M6) (Prokaryotes > Bacteria > Bacilli > Streptococcus)
The steps and any description are KEGG's general ones. This genome's genes are matched to them by orthology.
Class: Metabolism > Energy metabolism

Formaldehyde assimilation, ribulose monophosphate pathway (module M00345, partly present):
1) D-Ribulose 5-phosphate + Formaldehyde => D-arabino-Hex-3-ulose 6-phosphate. Reaction R05338. No gene is listed for this step.
2) D-arabino-Hex-3-ulose 6-phosphate => D-Fructose 6-phosphate. Reaction R05339. No gene is listed for this step.
3) D-Fructose 6-phosphate => D-Fructose 1,6-bisphosphate. ATP + D-Fructose 6-phosphate <=> ADP + D-Fructose 1,6-bisphosphate (R00756, EC 2.7.1.11). Catalysed by 6-phosphofructokinase 1: M6_Spy0976.
4) D-Fructose 1,6-bisphosphate <=> D-Glyceraldehyde 3-phosphate. D-Fructose 1,6-bisphosphate <=> Glycerone phosphate + D-Glyceraldehyde 3-phosphate (R01068, EC 4.1.2.13). Catalysed by fructose-bisphosphate aldolase, class II: M6_Spy1616.

Further reactions:
- Glycine => L-Serine. 5,10-Methylenetetrahydrofolate + Glycine + H2O <=> Tetrahydrofolate + L-Serine (R00945, EC 2.1.2.1). Catalysed by glycine hydroxymethyltransferase: M6_Spy0863.
- 2-Phospho-D-glycerate <=> Phosphoenolpyruvate. 2-Phospho-D-glycerate <=> Phosphoenolpyruvate + H2O (R00658, EC 4.2.1.11). Catalysed by enolase 1/2/3: M6_Spy0577.
- Phosphoenolpyruvate => Oxaloacetate. Orthophosphate + Oxaloacetate <=> H2O + Phosphoenolpyruvate + CO2 (R00345, EC 4.1.1.31). Catalysed by phosphoenolpyruvate carboxylase: M6_Spy0526.
- Acetate <=> Acetyl phosphate. ATP + Acetate <=> ADP + Acetyl phosphate (R00315, EC 2.7.2.1). Catalysed by acetate kinase: M6_Spy0142.
- Acetyl phosphate <=> Acetyl-CoA. Acetyl-CoA + Orthophosphate <=> CoA + Acetyl phosphate (R00230, EC 2.3.1.8). Catalysed by phosphate acetyltransferase: M6_Spy0848.
- Coenzyme F420-0 => Coenzyme F420-1. Coenzyme F420-0 + GTP + L-Glutamate <=> Coenzyme F420-1 + GDP + Orthophosphate (R09399, EC 6.3.2.31). Catalysed by coenzyme F420-0:L-glutamate ligase / coenzyme F420-1:gamma-L-glutamate ligase: M6_Spy0477.
- Coenzyme F420-1 => Coenzyme F420. Coenzyme F420-1 + GTP + L-Glutamate <=> Coenzyme F420 + GDP + Orthophosphate (R09400, EC 6.3.2.34). Catalysed by coenzyme F420-0:L-glutamate ligase / coenzyme F420-1:gamma-L-glutamate ligase: M6_Spy0477.
- L-Serine => 5,10-Methylenetetrahydromethanopterin. L-Serine + 5,6,7,8-Tetrahydromethanopterin <=> 5,10-Methylenetetrahydromethanopterin + Glycine + H2O (R09099, EC 2.1.2.1). Catalysed by glycine hydroxymethyltransferase: M6_Spy0863.
- 2-Phospho-D-glycerate <=> 3-Phospho-D-glycerate (R01518, EC 5.4.2.11). Catalysed by 2,3-bisphosphoglycerate-dependent phosphoglycerate mutase: M6_Spy1190.
